Biosynthesis of secondary metabolites - Alteromonas macleodii ATCC 27126 (part 2 of 3)
KEGG pathway amac01110
Organism: Alteromonas macleodii ATCC 27126 (Prokaryotes > Bacteria > other Gammaproteobacteria > Alteromonas)
The steps and any description are KEGG's general ones. This genome's genes are matched to them by orthology.

C5 isoprenoid biosynthesis, non-mevalonate pathway (module M00096, partly present):
Step 3: 2-C-Methyl-D-erythritol 4-phosphate <=> 4-(Cytidine 5'-diphospho)-2-C-methyl-D-erythritol. 2-C-Methyl-D-erythritol 4-phosphate + CTP <=> 4-(Cytidine 5'-diphospho)-2-C-methyl-D-erythritol + Diphosphate (R05633, EC 2.7.7.60). Catalysed by 2-C-methyl-D-erythritol 4-phosphate cytidylyltransferase: ispD (MASE_02410).
Step 4: 4-(Cytidine 5'-diphospho)-2-C-methyl-D-erythritol <=> 2-Phospho-4-(cytidine 5'-diphospho)-2-C-methyl-D-erythritol. 4-(Cytidine 5'-diphospho)-2-C-methyl-D-erythritol + ATP <=> 2-Phospho-4-(cytidine 5'-diphospho)-2-C-methyl-D-erythritol + ADP (R05634, EC 2.7.1.148). Catalysed by 4-diphosphocytidyl-2-C-methyl-D-erythritol kinase: ipk (MASE_06865).
Step 5: 2-Phospho-4-(cytidine 5'-diphospho)-2-C-methyl-D-erythritol <=> 2-C-Methyl-D-erythritol 2,4-cyclodiphosphate. 2-Phospho-4-(cytidine 5'-diphospho)-2-C-methyl-D-erythritol <=> 2-C-Methyl-D-erythritol 2,4-cyclodiphosphate + CMP (R05637, EC 4.6.1.12). Catalysed by 2-C-methyl-D-erythritol 2,4-cyclodiphosphate synthase: ispF (MASE_02405).
Step 6: 2-C-Methyl-D-erythritol 2,4-cyclodiphosphate <=> 1-Hydroxy-2-methyl-2-butenyl 4-diphosphate. 2-C-Methyl-D-erythritol 2,4-cyclodiphosphate + 2 Reduced ferredoxin <=> 1-Hydroxy-2-methyl-2-butenyl 4-diphosphate + H2O + 2 Oxidized ferredoxin (R08689, EC 1.17.7.1). Catalysed by (E)-4-hydroxy-3-methylbut-2-enyl-diphosphate synthase: MASE_12825. Alternatively: 1-Hydroxy-2-methyl-2-butenyl 4-diphosphate + H2O + Oxidized flavodoxin <=> 2-C-Methyl-D-erythritol 2,4-cyclodiphosphate + Reduced flavodoxin (R10859, EC 1.17.7.3). Catalysed by (E)-4-hydroxy-3-methylbut-2-enyl-diphosphate synthase: MASE_12825.
Step 7: 1-Hydroxy-2-methyl-2-butenyl 4-diphosphate <=> Isopentenyl diphosphate. 1-Hydroxy-2-methyl-2-butenyl 4-diphosphate + 2 Reduced ferredoxin + 2 H+ <=> Isopentenyl diphosphate + 2 Oxidized ferredoxin + H2O (R05884, EC 1.17.7.4). Catalysed by 4-hydroxy-3-methylbut-2-en-1-yl diphosphate reductase: MASE_12620.
Step 8: Isopentenyl diphosphate <=> Dimethylallyl diphosphate. Reaction R01123. No gene is listed for this step.

Petrobactin biosynthesis, spermidine => petrobactin (module M01060, partly present):
Step 1: 3-Dehydroshikimate <=> 3,4-Dihydroxybenzoate. 3-Dehydroshikimate <=> 3,4-Dihydroxybenzoate + H2O (R01627, EC 4.2.1.118). Catalysed by 3-dehydroshikimate dehydratase: MASE_09730.
Step 2: 3,4-Dihydroxybenzoate => (3,4-Dihydroxybenzoyl)adenylate. ATP + 3,4-Dihydroxybenzoate <=> Diphosphate + (3,4-Dihydroxybenzoyl)adenylate (R12576, EC 6.2.1.62). Catalysed by 3,4-dihydroxybenzoate---[aryl-carrier protein] ligase: MASE_09720.
Step 3: (3,4-Dihydroxybenzoyl)adenylate => 3,4-Dihydroxybenzoyl-[aryl-carrier protein]. (3,4-Dihydroxybenzoyl)adenylate + Aryl-carrier protein <=> AMP + 3,4-Dihydroxybenzoyl-[aryl-carrier protein] (R12577, EC 6.2.1.62). Catalysed by 3,4-dihydroxybenzoate---[aryl-carrier protein] ligase: MASE_09720.
Step 4: New starting compound: Spermidine + Citrate => N-Citryl-spermidine. Spermidine + Citrate + ATP <=> N-Citryl-spermidine + AMP + Diphosphate (R12596, EC 6.3.2.-). Catalysed by spermidine-citrate ligase: MASE_09710.
Step 5: N-Citryl-spermidine => N8,N'8-Citryl-bis(spermidine). N-Citryl-spermidine + Spermidine + ATP <=> N8,N'8-Citryl-bis(spermidine) + AMP + Diphosphate (R12598, EC 6.3.2.-). Catalysed by 3,4-dihydroxybenzoyl-citryl-spermidine/N-citryl-spermidine--spermidine ligase: MASE_09715.
Step 6: N8,N'8-Citryl-bis(spermidine) => N1-(3,4-Dihydroxybenzoyl)-N8,N'8-citryl-bis(spermidine). N8,N'8-Citryl-bis(spermidine) + 3,4-Dihydroxybenzoyl-[aryl-carrier protein] <=> N1-(3,4-Dihydroxybenzoyl)-N8,N'8-citryl-bis(spermidine) + Aryl-carrier protein (R12600). Catalysed by petrobactin synthase: MASE_09725.
Step 7: From the product of step 4: N-Citryl-spermidine + 3,4-Dihydroxybenzoyl-[aryl-carrier protein] => N1-(3,4-Dihydroxybenzoyl)-N8-citryl spermidine. N-Citryl-spermidine + 3,4-Dihydroxybenzoyl-[aryl-carrier protein] <=> N1-(3,4-Dihydroxybenzoyl)-N8-citryl spermidine + Aryl-carrier protein (R12597). Catalysed by petrobactin synthase: MASE_09725.
Step 8: N1-(3,4-Dihydroxybenzoyl)-N8-citryl spermidine => N1-(3,4-Dihydroxybenzoyl)-N8,N'8-citryl-bis(spermidine). N1-(3,4-Dihydroxybenzoyl)-N8-citryl spermidine + Spermidine + ATP <=> N1-(3,4-Dihydroxybenzoyl)-N8,N'8-citryl-bis(spermidine) + AMP + Diphosphate (R12599, EC 6.3.2.-). Catalysed by 3,4-dihydroxybenzoyl-citryl-spermidine/N-citryl-spermidine--spermidine ligase: MASE_09715.
Step 9: N1-(3,4-Dihydroxybenzoyl)-N8,N'8-citryl-bis(spermidine) => Petrobactin. N1-(3,4-Dihydroxybenzoyl)-N8,N'8-citryl-bis(spermidine) + 3,4-Dihydroxybenzoyl-[aryl-carrier protein] <=> Petrobactin + Aryl-carrier protein (R12601). Catalysed by petrobactin synthase: MASE_09725.

Pantothenate biosynthesis, valine/L-aspartate => pantothenate (module M00119, partly present):
Step 1: L-Valine <=> 3-Methyl-2-oxobutanoic acid. Reaction R01214 (MASE_01365), as in step 5 of module M00019.
Step 2: 3-Methyl-2-oxobutanoic acid <=> 2-Dehydropantoate. 5,10-Methylenetetrahydrofolate + 3-Methyl-2-oxobutanoic acid + H2O <=> Tetrahydrofolate + 2-Dehydropantoate (R01226, EC 2.1.2.11). Catalysed by 3-methyl-2-oxobutanoate hydroxymethyltransferase: panB (MASE_17350).
Step 3: 2-Dehydropantoate <=> (R)-Pantoate. (R)-Pantoate + NADP+ <=> 2-Dehydropantoate + NADPH + H+ (R02472, EC 1.1.1.169). Catalysed by 2-dehydropantoate 2-reductase: MASE_05470, MASE_06125.
Step 4: New starting compound: L-Aspartate <=> beta-Alanine. L-Aspartate <=> beta-Alanine + CO2 (R00489, EC 4.1.1.15). Catalysed by glutamate decarboxylase: MASE_17360.
Step 5: (R)-Pantoate + beta-Alanine <=> Pantothenate. ATP + (R)-Pantoate + beta-Alanine <=> AMP + Diphosphate + Pantothenate (R02473, EC 6.3.2.1). Catalysed by pantoate--beta-alanine ligase: MASE_17355.

Ornithine-ammonia cycle (module M00978, partly present):
Step 1: Ammonia <=> L-Glutamine. ATP + L-Glutamate + Ammonia <=> ADP + Orthophosphate + L-Glutamine (R00253, EC 6.3.1.2). Catalysed by glutamine synthetase: MASE_15050.
Step 2: L-Glutamine <=> Carbamoyl phosphate. 2 ATP + L-Glutamine + HCO3- + H2O <=> 2 ADP + Orthophosphate + L-Glutamate + Carbamoyl phosphate (R00575, EC 6.3.5.5). Catalysed by carbamoyl-phosphate synthase large subunit: MASE_04785, carB (MASE_06680); carbamoyl-phosphate synthase small subunit: MASE_06675.
Step 3: Carbamoyl phosphate <=> L-Citrulline. Carbamoyl phosphate + L-Ornithine <=> Orthophosphate + L-Citrulline (R01398, EC 2.1.3.3). Catalysed by ornithine carbamoyltransferase: MASE_01810.
Step 4: L-Citrulline <=> N-(L-Arginino)succinate. ATP + L-Citrulline + L-Aspartate <=> AMP + Diphosphate + N-(L-Arginino)succinate (R01954, EC 6.3.4.5). Catalysed by argininosuccinate synthase: MASE_01805.
Step 5: N-(L-Arginino)succinate <=> L-Arginine. N-(L-Arginino)succinate <=> Fumarate + L-Arginine (R01086, EC 4.3.2.1). Catalysed by argininosuccinate lyase: MASE_01800.
Step 6: L-Arginine <=> CO2 + Ammonia. Reaction R13308. No gene is listed for this step.

Trehalose biosynthesis, D-glucose-1P => trehalose (module M00565, partly present):
Step 1: D-Glucose 1-phosphate <=> ADP-glucose. ATP + D-Glucose 1-phosphate <=> Diphosphate + ADP-glucose (R00948, EC 2.7.7.27). Catalysed by glucose-1-phosphate adenylyltransferase: glgC (MASE_07595).
Step 2: ADP-glucose <=> Amylose. ADP-glucose + Amylose <=> ADP + Amylose (R02421, EC 2.4.1.21). Catalysed by starch synthase: glgA (MASE_01125).
Step 3: Amylose <=> Starch (R02110, EC 2.4.1.18). Catalysed by 1,4-alpha-glucan branching enzyme: MASE_11150.
Step 4: Starch <=> Maltodextrin. Starch + n H2O <=> (n+1) Maltodextrin (R11261, EC 3.2.1.68). Catalysed by isoamylase: MASE_11145.
Step 5: Maltodextrin <=> 1-alpha-D-[(1->4)-alpha-D-Glucosyl](n-1)-alpha-D-glucopyranoside. Reaction R01824. No gene is listed for this step.
Step 6: 1-alpha-D-[(1->4)-alpha-D-Glucosyl](n-1)-alpha-D-glucopyranoside <=> alpha,alpha-Trehalose. Reaction R11256. No gene is listed for this step.

Leucine biosynthesis, 2-oxoisovalerate => 2-oxoisocaproate (module M00432, partly present):
Step 1: 3-Methyl-2-oxobutanoic acid + Acetyl-CoA <=> alpha-Isopropylmalate. alpha-Isopropylmalate + CoA <=> Acetyl-CoA + 3-Methyl-2-oxobutanoic acid + H2O (R01213, EC 2.3.3.13). Catalysed by 2-isopropylmalate synthase: MASE_04105.
Step 2: alpha-Isopropylmalate <=> (2R,3S)-3-Isopropylmalate. alpha-Isopropylmalate <=> 2-Isopropylmaleate + H2O (R03968, EC 4.2.1.33). Catalysed by 3-isopropylmalate/(R)-2-methylmalate dehydratase small subunit: leuD (MASE_04085). Then: (2R,3S)-3-Isopropylmalate <=> 2-Isopropylmaleate + H2O (R04001, EC 4.2.1.33). Catalysed by 3-isopropylmalate/(R)-2-methylmalate dehydratase small subunit: leuD.
Step 3: (2R,3S)-3-Isopropylmalate => 4-Methyl-2-oxopentanoate. (2R,3S)-3-Isopropylmalate + NAD+ <=> (2S)-2-Isopropyl-3-oxosuccinate + NADH + H+ (R04426, EC 1.1.1.85). Catalysed by 3-isopropylmalate dehydrogenase: MASE_04100. Then: 4-Methyl-2-oxopentanoate + CO2 <=> (2S)-2-Isopropyl-3-oxosuccinate (R01652). Non-enzymatic.

Phenylalanine biosynthesis, chorismate => phenylpyruvate => phenylalanine (module M00024, partly present):
Step 1: Chorismate <=> Prephenate (R01715, EC 5.4.99.5). Catalysed by chorismate mutase / prephenate dehydratase: MASE_05975; chorismate mutase / prephenate dehydrogenase: tyrA (MASE_05945).
Step 2: Prephenate <=> Phenylpyruvate. Prephenate <=> Phenylpyruvate + H2O + CO2 (R01373, EC 4.2.1.51). Catalysed by chorismate mutase / prephenate dehydratase: MASE_05975.
Step 3: Phenylpyruvate <=> L-Phenylalanine. L-Phenylalanine + 2-Oxoglutarate <=> Phenylpyruvate + L-Glutamate (R00694, EC 2.6.1.1, 2.6.1.9). Catalysed by aspartate aminotransferase: MASE_10490; histidinol-phosphate aminotransferase: MASE_09320, MASE_10860, MASE_12105, MASE_15735.

C10-C20 isoprenoid biosynthesis, bacteria (module M00364, partly present):
Step 1: Dimethylallyl diphosphate + Isopentenyl diphosphate <=> Geranyl diphosphate. Dimethylallyl diphosphate + Isopentenyl diphosphate <=> Diphosphate + Geranyl diphosphate (R01658, EC 2.5.1.1). Catalysed by farnesyl diphosphate synthase: MASE_12380.
Step 2: Geranyl diphosphate + Isopentenyl diphosphate <=> trans,trans-Farnesyl diphosphate. Geranyl diphosphate + Isopentenyl diphosphate <=> Diphosphate + trans,trans-Farnesyl diphosphate (R02003, EC 2.5.1.10). Catalysed by farnesyl diphosphate synthase: MASE_12380.
Step 3: trans,trans-Farnesyl diphosphate + Isopentenyl diphosphate <=> Geranylgeranyl diphosphate. Reaction R02061. No gene is listed for this step.

Further reactions:
* 7,9,12-Octaketide intermediate 3 <=> Octaketide bicyclic intermediate. 7,9,12-Octaketide intermediate 3 <=> Octaketide bicyclic intermediate + H2O (R09305, EC 4.-.-.-). Catalysed by cyclase: MASE_16180.
* 3-Oxo-OPC8-CoA <=> OPC6-CoA. OPC6-CoA + Acetyl-CoA <=> CoA + 3-Oxo-OPC8-CoA (R07891, EC 2.3.1.16). Catalysed by acetyl-CoA acyltransferase: MASE_08000, fadA (MASE_02310), fadI (MASE_05795).
* 3-Oxo-OPC6-CoA <=> OPC4-CoA. OPC4-CoA + Acetyl-CoA <=> CoA + 3-Oxo-OPC6-CoA (R07895, EC 2.3.1.16). Catalysed by acetyl-CoA acyltransferase: MASE_08000, fadA, fadI.
* 3-Oxo-OPC4-CoA <=> (+)-7-Isojasmonic acid CoA. (+)-7-Isojasmonic acid CoA + Acetyl-CoA <=> CoA + 3-Oxo-OPC4-CoA (R07899, EC 2.3.1.16). Catalysed by acetyl-CoA acyltransferase: MASE_08000, fadA, fadI.
* Acetyl-CoA <=> Acetoacetyl-CoA. 2 Acetyl-CoA <=> CoA + Acetoacetyl-CoA (R00238, EC 2.3.1.16, 2.3.1.9). Catalysed by acetyl-CoA C-acetyltransferase: MASE_07645, MASE_08000; acetyl-CoA acyltransferase: MASE_08000, fadA, fadI.
* trans-Anhydromevalonate 5-phosphate <=> Isopentenyl phosphate. trans-Anhydromevalonate 5-phosphate <=> Isopentenyl phosphate + CO2 (R12895, EC 4.1.1.126). Catalysed by flavin prenyltransferase: MASE_00795.
* Demethylmenaquinol <=> Menaquinol. Demethylmenaquinol + S-Adenosyl-L-methionine <=> Menaquinol + S-Adenosyl-L-homocysteine (R09736, EC 2.1.1.163). Catalysed by demethylmenaquinone methyltransferase / 2-methoxy-6-polyprenyl-1,4-benzoquinol methylase: MASE_17035.
* D-Mannose 6-phosphate <=> D-Mannose 1-phosphate (R01818, EC 5.4.2.8). Catalysed by phosphomannomutase: MASE_09065, MASE_16790.
* D-Mannose 1-phosphate <=> GDP-mannose. GTP + D-Mannose 1-phosphate <=> Diphosphate + GDP-mannose (R00885, EC 2.7.7.13). Catalysed by mannose-1-phosphate guanylyltransferase: MASE_07330, MASE_16785.
* Anthraniloyl-CoA <=> 2-Methylquinolin-4-ol. Anthraniloyl-CoA + 2 Malonyl-CoA <=> 2-Methylquinolin-4-ol + 3 CO2 + 3 CoA (R12049, EC 2.3.1.-). Catalysed by acyl carrier protein: acpP (MASE_07915).
* Indoleglycerol phosphate <=> Indole. Indoleglycerol phosphate <=> Indole + D-Glyceraldehyde 3-phosphate (R02340, EC 4.2.1.20). Catalysed by tryptophan synthase alpha chain: MASE_06455; tryptophan synthase beta chain: MASE_06460.
* L-Methionine <=> S-Adenosyl-L-methionine. Orthophosphate + Diphosphate + S-Adenosyl-L-methionine <=> ATP + L-Methionine + H2O (R00177, EC 2.5.1.6). Catalysed by S-adenosylmethionine synthetase: MASE_03565.
* L-Tryptophan <=> 7-Chloro-L-tryptophan. L-Tryptophan + FADH2 + Cl- + Oxygen + H+ <=> 7-Chloro-L-tryptophan + FAD + 2 H2O (R09570, EC 1.14.19.9). Catalysed by tryptophan 7-halogenase: MASE_02600, MASE_09130, MASE_18615, MASE_19100, MASE_19660, MASE_19665.
* L-Arogenate <=> L-Phenylalanine. L-Arogenate <=> L-Phenylalanine + H2O + CO2 (R00691, EC 4.2.1.51). Catalysed by chorismate mutase / prephenate dehydratase: MASE_05975.
* L-Glutamate + L-Cysteine => gamma-L-Glutamyl-L-cysteine. ATP + L-Glutamate + L-Cysteine <=> ADP + Orthophosphate + gamma-L-Glutamyl-L-cysteine (R00894, EC 6.3.2.2). Catalysed by glutamate---cysteine ligase: MASE_05490.
* trans,trans-Farnesyl diphosphate <=> di-trans,poly-cis-Undecaprenyl diphosphate. trans,trans-Farnesyl diphosphate + 8 Isopentenyl diphosphate <=> di-trans,poly-cis-Undecaprenyl diphosphate + 8 Diphosphate (R06447, EC 2.5.1.31). Catalysed by undecaprenyl diphosphate synthase: MASE_04460.
* trans,trans-Farnesyl diphosphate <=> all-trans-Octaprenyl diphosphate. trans,trans-Farnesyl diphosphate + 5 Isopentenyl diphosphate <=> all-trans-Octaprenyl diphosphate + 5 Diphosphate (R09248, EC 2.5.1.90). Catalysed by octaprenyl-diphosphate synthase: MASE_02335.
* Acyl-carrier protein + Malonyl-CoA <=> Malonyl-[acyl-carrier protein]. Malonyl-CoA + Acyl-carrier protein <=> CoA + Malonyl-[acyl-carrier protein] (R01626, EC 2.3.1.39). Catalysed by [acyl-carrier-protein] S-malonyltransferase: MASE_07905.
* Acetyl-CoA <=> Malonyl-CoA. ATP + Acetyl-CoA + HCO3- <=> ADP + Orthophosphate + Malonyl-CoA (R00742, EC 6.4.1.2). Catalysed by acetyl-CoA carboxylase, biotin carboxylase subunit: MASE_18775; acetyl-CoA carboxylase carboxyl transferase subunit alpha: MASE_04515; acetyl-CoA carboxylase carboxyl transferase subunit beta: MASE_11670; acetyl-CoA carboxylase biotin carboxyl carrier protein: MASE_18770.
* Acetaldehyde <=> Acetate. Acetaldehyde + NAD+ + H2O <=> Acetate + NADH + H+ (R00710, EC 1.2.1.3). Catalysed by aldehyde dehydrogenase (NAD+): MASE_02125.
* Acetate <=> Acetyl-CoA. ATP + Acetate + CoA <=> AMP + Diphosphate + Acetyl-CoA (R00235, EC 6.2.1.1). Catalysed by acetyl-CoA synthetase: MASE_16375.
* Propanoyl-CoA + Acetyl-CoA <=> 2-Methylacetoacetyl-CoA. Propanoyl-CoA + Acetyl-CoA <=> CoA + 2-Methylacetoacetyl-CoA (R00927, EC 2.3.1.16). Catalysed by acetyl-CoA acyltransferase: MASE_08000, fadA, fadI.
* cis-beta-D-Glucosyl-2-hydroxycinnamate <=> cis-2-Hydroxycinnamate. cis-beta-D-Glucosyl-2-hydroxycinnamate + H2O <=> cis-2-Hydroxycinnamate + D-Glucose (R04998, EC 3.2.1.21). Catalysed by beta-glucosidase: MASE_18065, MASE_19195; beta-glucosidase: MASE_18075, MASE_19675.
* Acetaldehyde <=> Acetate. Acetaldehyde + NADP+ + H2O <=> Acetate + NADPH + H+ (R00711, EC 1.2.1.-). Catalysed by aldehyde dehydrogenase: MASE_15565.
* Malonyl-CoA <=> Dodecanoyl-[acyl-carrier protein]. Malonyl-CoA + Acetyl-CoA <=> Dodecanoyl-[acyl-carrier protein] (R11671). Catalysed by 3-oxoacyl-[acyl-carrier protein] reductase: fabG (MASE_05615), MASE_07910; [acyl-carrier-protein] S-malonyltransferase: MASE_07905.
* L-Aspartate <=> Oxaloacetate. L-Aspartate + 2-Oxoglutarate <=> Oxaloacetate + L-Glutamate (R00355, EC 2.6.1.1). Catalysed by aspartate aminotransferase: MASE_10490.
* Oxaloacetate <=> Phosphoenolpyruvate. ATP + Oxaloacetate <=> ADP + Phosphoenolpyruvate + CO2 (R00341, EC 4.1.1.49). Catalysed by phosphoenolpyruvate carboxykinase (ATP): MASE_18905.
* Pyruvate <=> Phosphoenolpyruvate. ATP + Pyruvate + H2O <=> AMP + Phosphoenolpyruvate + Orthophosphate (R00199, EC 2.7.9.2). Catalysed by pyruvate, water dikinase: MASE_08435.
* Pyruvate <=> Phosphoenolpyruvate. ATP + Pyruvate <=> ADP + Phosphoenolpyruvate (R00200, EC 2.7.1.40). Catalysed by pyruvate kinase: MASE_11200.
* Pyruvate <=> Acetyl-CoA. Pyruvate + CoA + NAD+ <=> Acetyl-CoA + CO2 + NADH + H+ (R00209, EC 1.2.1.104). Catalysed by pyruvate dehydrogenase E1 component: aceE (MASE_14025); dihydrolipoyl dehydrogenase: MASE_14015; pyruvate dehydrogenase E2 component (dihydrolipoyllysine-residue acetyltransferase): MASE_14020.
* 4-Coumarate <=> 4-Hydroxystyrene. 4-Coumarate <=> 4-Hydroxystyrene + CO2 (R02952, EC 4.1.1.102). Catalysed by flavin prenyltransferase: MASE_00795.
* Sinapyl alcohol <=> Syringyl lignin (R03919, EC 1.11.1.21). Catalysed by catalase-peroxidase: MASE_09280, MASE_15695.
* (S)-4-Hydroxymandelate <=> 4-Hydroxyphenylglyoxylate. (S)-4-Hydroxymandelate + Oxygen <=> 4-Hydroxyphenylglyoxylate + Hydrogen peroxide (R06633, EC 1.1.3.46). Catalysed by 4-hydroxymandelate oxidase: MASE_17490.
* L-Tyrosine <=> 3-(4-Hydroxyphenyl)pyruvate. L-Tyrosine + 2-Oxoglutarate <=> 3-(4-Hydroxyphenyl)pyruvate + L-Glutamate (R00734, EC 2.6.1.1, 2.6.1.9). Catalysed by aspartate aminotransferase: MASE_10490; histidinol-phosphate aminotransferase: MASE_09320, MASE_10860, MASE_12105, MASE_15735.
* Coniferyl alcohol <=> Guaiacyl lignin (R02596, EC 1.11.1.21). Catalysed by catalase-peroxidase: MASE_09280, MASE_15695.
* 4-Coumaryl alcohol <=> p-Hydroxyphenyl lignin (R04007, EC 1.11.1.21). Catalysed by catalase-peroxidase: MASE_09280, MASE_15695.
* Dimethylallyl diphosphate <=> tRNA containing 6-isopentenyladenosine. Dimethylallyl diphosphate + tRNA adenine <=> Diphosphate + tRNA containing 6-isopentenyladenosine (R01122, EC 2.5.1.75). Catalysed by tRNA dimethylallyltransferase: MASE_17810.
* Dimethylallyl diphosphate <=> 1-Hydroxy-2-methyl-2-butenyl 4-diphosphate. Dimethylallyl diphosphate + 2 Oxidized ferredoxin + H2O <=> 1-Hydroxy-2-methyl-2-butenyl 4-diphosphate + 2 Reduced ferredoxin + 2 H+ (R08210, EC 1.17.7.4). Catalysed by 4-hydroxy-3-methylbut-2-en-1-yl diphosphate reductase: MASE_12620.
* Menaquinone <=> Menaquinol. Menaquinone + H+ + NADH <=> Menaquinol + NAD+ (R02964, EC 1.6.5.2). Catalysed by NAD(P)H dehydrogenase (quinone): MASE_10220; NAD(P)H dehydrogenase (quinone): MASE_05430.
* Phylloquinol <=> Phylloquinone. Phylloquinone + NADH + H+ <=> Phylloquinol + NAD+ (R03816, EC 1.6.5.2). Catalysed by NAD(P)H dehydrogenase (quinone): MASE_10220; NAD(P)H dehydrogenase (quinone): MASE_05430.
* L-Valine <=> 3-Methyl-2-oxobutanoic acid. L-Valine + H2O + NAD+ <=> 3-Methyl-2-oxobutanoic acid + Ammonia + NADH + H+ (R01434, EC 1.4.1.9). Catalysed by leucine dehydrogenase: MASE_05160.
* L-Isoleucine <=> (S)-3-Methyl-2-oxopentanoic acid. L-Isoleucine + NAD+ + H2O <=> (S)-3-Methyl-2-oxopentanoic acid + Ammonia + NADH + H+ (R02196, EC 1.4.1.9). Catalysed by leucine dehydrogenase: MASE_05160.
* 2-Oxoglutarate <=> Succinyl-CoA. 2-Oxoglutarate + CoA + NAD+ <=> Succinyl-CoA + CO2 + NADH + H+ (R08549, EC 1.2.1.105). Catalysed by 2-oxoglutarate dehydrogenase E1 component: sucA (MASE_09105); dihydrolipoyl dehydrogenase: MASE_14015; 2-oxoglutarate dehydrogenase E2 component (dihydrolipoamide succinyltransferase): MASE_09110.
* L-Glutamate <=> 2-Oxoglutarate. 2 L-Glutamate + NADP+ <=> L-Glutamine + 2-Oxoglutarate + NADPH + H+ (R00114, EC 1.4.1.13). Catalysed by glutamate synthase (NADPH) large chain: gltB (MASE_14825); glutamate synthase (NADPH) small chain: gltD (MASE_14830).
* L-Glutamate <=> L-Glutamyl 5-phosphate. ATP + L-Glutamate <=> ADP + L-Glutamyl 5-phosphate (R00239, EC 2.7.2.11). Catalysed by glutamate 5-kinase: MASE_08760, MASE_19575.
* N-Acetyl-L-glutamate <=> N-Acetyl-L-glutamate 5-phosphate. ATP + N-Acetyl-L-glutamate <=> ADP + N-Acetyl-L-glutamate 5-phosphate (R02649, EC 2.7.2.8). Catalysed by acetylglutamate kinase: MASE_01815.
* Uroporphyrinogen I <=> Coproporphyrinogen I. Uroporphyrinogen I <=> Coproporphyrinogen I + 4 CO2 (R04972, EC 4.1.1.37). Catalysed by uroporphyrinogen decarboxylase: hemE.
* Heme <=> Heme O. Heme + H2O + trans,trans-Farnesyl diphosphate <=> Heme O + Diphosphate (R07411, EC 2.5.1.141). Catalysed by heme o synthase: MASE_18685, MASE_19305.
* Heme O <=> Heme A. Heme O + H2O + 2 Acceptor <=> Heme A + 2 Reduced acceptor (R07412, EC 1.17.99.9). Catalysed by heme a synthase: MASE_19310.
* 3-Phospho-D-glycerate <=> 3-Phospho-D-glyceroyl phosphate. ATP + 3-Phospho-D-glycerate <=> ADP + 3-Phospho-D-glyceroyl phosphate (R01512, EC 2.7.2.3). Catalysed by phosphoglycerate kinase: pgk (MASE_03580).
* 3-Phospho-D-glycerate <=> 3-Phosphonooxypyruvate. 3-Phospho-D-glycerate + NAD+ <=> 3-Phosphonooxypyruvate + NADH + H+ (R01513, EC 1.1.1.95). Catalysed by D-3-phosphoglycerate dehydrogenase / 2-oxoglutarate reductase: MASE_13965.
* L-Serine <=> Pyruvate. L-Serine <=> Pyruvate + Ammonia (R00220, EC 4.3.1.17, 4.3.1.19). Catalysed by L-serine dehydratase: MASE_09500; threonine dehydratase: MASE_16035, MASE_19370.
* L-Serine <=> O-Phospho-L-serine. O-Phospho-L-serine + H2O <=> L-Serine + Orthophosphate (R00582, EC 3.1.3.3). Catalysed by phosphoserine phosphatase: MASE_12465.
* O-Phospho-L-serine <=> 3-Phosphonooxypyruvate. O-Phospho-L-serine + 2-Oxoglutarate <=> 3-Phosphonooxypyruvate + L-Glutamate (R04173, EC 2.6.1.52). Catalysed by phosphoserine aminotransferase: MASE_10110.
* L-Cystathionine <=> L-Homocysteine. L-Cystathionine + H2O <=> L-Homocysteine + Ammonia + Pyruvate (R01286, EC 4.4.1.13). Catalysed by cysteine-S-conjugate beta-lyase: MASE_09945, MASE_15035.
* L-Homocysteine <=> L-Methionine. 5-Methyltetrahydrofolate + L-Homocysteine <=> Tetrahydrofolate + L-Methionine (R00946, EC 2.1.1.13). Catalysed by 5-methyltetrahydrofolate--homocysteine methyltransferase: metH (MASE_04995).
* 2-Oxo-5-methylthiopentanoic acid <=> Homomethionine. 2-Oxo-5-methylthiopentanoic acid + L-Amino acid <=> Homomethionine + 2-Oxo acid (R08622, EC 2.6.1.-). Catalysed by branched-chain amino acid aminotransferase: MASE_01365.
* L-Homocysteine <=> L-Methionine. 5-Methyltetrahydropteroyltri-L-glutamate + L-Homocysteine <=> Tetrahydropteroyltri-L-glutamate + L-Methionine (R04405, EC 2.1.1.14). Catalysed by 5-methyltetrahydropteroyltriglutamate--homocysteine methyltransferase: MASE_10875.
* 2-Phospho-D-glycerate <=> Phosphoenolpyruvate. 2-Phospho-D-glycerate <=> Phosphoenolpyruvate + H2O (R00658, EC 4.2.1.11). Catalysed by enolase 1/2/3: eno (MASE_04190).
* 2-Phospho-D-glycerate <=> 3-Phospho-D-glycerate (R01518, EC 5.4.2.11). Catalysed by 2,3-bisphosphoglycerate-dependent phosphoglycerate mutase: MASE_01370.
* Ammonia <=> L-Glutamine. L-Glutamine + H2O <=> L-Glutamate + Ammonia (R00256, EC 3.5.1.2, 6.3.5.5). Catalysed by glutaminase: MASE_13025; carbamoyl-phosphate synthase large subunit: MASE_04785, carB; carbamoyl-phosphate synthase small subunit: MASE_06675.
* L-Proline <=> (S)-1-Pyrroline-5-carboxylate. L-Proline + NAD+ <=> (S)-1-Pyrroline-5-carboxylate + NADH + H+ (R01248, EC 1.5.1.2). Catalysed by pyrroline-5-carboxylate reductase: MASE_14425.
* L-Proline <=> (S)-1-Pyrroline-5-carboxylate. L-Proline + NADP+ <=> (S)-1-Pyrroline-5-carboxylate + NADPH + H+ (R01251, EC 1.5.1.2). Catalysed by pyrroline-5-carboxylate reductase: MASE_14425.
* L-Proline <=> (S)-1-Pyrroline-5-carboxylate. L-Proline + Quinone <=> (S)-1-Pyrroline-5-carboxylate + Hydroquinone (R01253, EC 1.5.5.2). Catalysed by RHH-type transcriptional regulator, proline utilization regulon repressor / proline dehydrogenase / delta 1-pyrroline-5-carboxylate dehydrogenase: MASE_02445.
* ATP + Glycerol <=> ADP + sn-Glycerol 3-phosphate (R00847, EC 2.7.1.30). Catalysed by glycerol kinase: glpK (MASE_00940).
* Links D-Glyceraldehyde and D-Glycerate. D-Glyceraldehyde + NAD+ + H2O <=> D-Glycerate + NADH + H+ (R01752, EC 1.2.1.3). Catalysed by aldehyde dehydrogenase (NAD+): MASE_02125.
* Links Triacylglycerol and 1,2-Diacyl-sn-glycerol. Triacylglycerol + H2O <=> 1,2-Diacyl-sn-glycerol + Fatty acid (R02250, EC 3.1.1.3). Catalysed by triacylglycerol lipase: MASE_17745; TAG lipase / steryl ester hydrolase / phospholipase A2 / LPA acyltransferase: MASE_11915.
* CDP-diacylglycerol <=> Phosphatidylserine. CDP-diacylglycerol + L-Serine <=> CMP + Phosphatidylserine (R01800, EC 2.7.8.8). Catalysed by CDP-diacylglycerol---serine O-phosphatidyltransferase: MASE_12255.
* Phosphatidylserine <=> Phosphatidylethanolamine. Phosphatidylserine <=> Phosphatidylethanolamine + CO2 (R02055, EC 4.1.1.65). Catalysed by phosphatidylserine decarboxylase: psd (MASE_01935).
* Phosphatidylethanolamine <=> Phosphatidate. Phosphatidylethanolamine + H2O <=> Ethanolamine + Phosphatidate (R02051, EC 3.1.4.4). Catalysed by phospholipase D1/2: MASE_09295, MASE_15710.
* Phosphatidate <=> CDP-diacylglycerol. CTP + Phosphatidate <=> Diphosphate + CDP-diacylglycerol (R01799, EC 2.7.7.41). Catalysed by phosphatidate cytidylyltransferase: MASE_04465.
* Phosphatidylcholine <=> Phosphatidate. Phosphatidylcholine + H2O <=> Phosphatidate + Choline (R01310, EC 3.1.4.4). Catalysed by phospholipase D1/2: MASE_09295, MASE_15710.
* Phosphatidate <=> 1-Acyl-sn-glycerol 3-phosphate. Phosphatidate + CoA <=> 1-Acyl-sn-glycerol 3-phosphate + Acyl-CoA (R02241, EC 2.3.1.51). Catalysed by 1-acyl-sn-glycerol-3-phosphate acyltransferase: MASE_15075; TAG lipase / steryl ester hydrolase / phospholipase A2 / LPA acyltransferase: MASE_11915.
